De Novo Triacylglycerol Biosynthesis TG(20:0/14:0/13:0) (SMP0100994, PW102034)

Organism: Mus musculus
Category: Metabolite Pathway / Metabolic
Propagated by homology from SMP0026209

Description:
A triglyceride (TG, triacylglycerol, TAG, or triacylglyceride) is an ester derived from glycerol and three fatty acids. Triglycerides are the main constituents of body fat in humans and other animals, as well as vegetable fat. They are also present in the blood to enable the bidirectional transference of adipose fat and blood glucose from the liver, and are a major component of human skin oils (Wikipedia). De novo biosynthesis of triglycerides is also known as the phosphatidic acid pathway, and it is mainly associated with the liver and adipose tissue. All membrane-localized enzymes are coloured dark green in the image. First, dihydroxyacetone phosphate (or glycerone phosphate) from glycolysis is used by the cytosolic enzyme glycerol-3-phosphate dehydrogenase [NAD(+)] to synthesize sn-glycerol 3-phosphate. Second, the mitochondrial outer membrane enzyme glycerol-3-phosphate acyltransferase esterifies an acyl-group to the sn-1 position of sn-glycerol 3-phosphate to form 1-acyl-sn-glycerol 3-phosphate (lysophosphatidic acid or LPA). The next three steps are localized to the endoplasmic reticulum membrane. The enzyme 1-acyl-sn-glycerol-3-phosphate acyltransferase converts LPA into phosphatidic acid (1,2-diacyl-sn-glycerol 3-phosphate) by esterifying an acyl-group to the sn-2 position of the glycerol backbone. Next, magnesium-dependent phosphatidate phosphatase catalyzes the conversion of phosphatidic acid into diacylglycerol. Last, the enzyme diacylglycerol O-acyltransferase synthesizes triacylglycerol from diacylglycerol and a fatty acyl-CoA.

Proteins:
Diacylglycerol O-acyltransferase 1 (Dgat1, Q9Z2A7); Glycerol-3-phosphate acyltransferase 1, mitochondrial (Gpam, Q61586); Phosphatidate phosphatase LPIN1 (Lpin1, Q91ZP3); 1-acyl-sn-glycerol-3-phosphate acyltransferase beta (Agpat2, Q8K3K7); Glycerol-3-phosphate dehydrogenase [NAD(+)], cytoplasmic (Gpd1, P13707)

Metabolites:
Coenzyme A; DG(20:0/14:0/0:0); Dihydroxyacetone phosphate; Eicosanoyl-CoA; Glycerol 3-phosphate; Hydrogen Ion; LPA(20:0/0:0); NAD; NADH; PA(20:0/14:0); Phosphate; TG(20:0/14:0/13:0); Tetradecanoyl-CoA; Tridecanoyl-CoA; Water

Reactions:
1. NADH + Dihydroxyacetone phosphate + Hydrogen Ion => NAD + Glycerol 3-phosphate; catalyst: Glycerol-3-phosphate dehydrogenase [NAD(+)], cytoplasmic (Gpd1)
2. Eicosanoyl-CoA + Glycerol 3-phosphate => Coenzyme A + LPA(20:0/0:0); catalyst: Glycerol-3-phosphate acyltransferase 1, mitochondrial (Gpam)
3. Transport: LPA(20:0/0:0) [Mitochondrial Outer Membrane] => LPA(20:0/0:0) [Endoplasmic Reticulum Membrane]
4. LPA(20:0/0:0) + Tetradecanoyl-CoA => Coenzyme A + PA(20:0/14:0); catalyst: 1-acyl-sn-glycerol-3-phosphate acyltransferase beta (Agpat2)
5. Water + PA(20:0/14:0) => DG(20:0/14:0/0:0) + Phosphate; catalyst: Phosphatidate phosphatase LPIN1 (Lpin1)
6. Tridecanoyl-CoA + DG(20:0/14:0/0:0) => Coenzyme A + TG(20:0/14:0/13:0); catalyst: Diacylglycerol O-acyltransferase 1 (Dgat1)

Linked pathways:
Glycolysis via Dihydroxyacetone phosphate

References:
PMID 8944226, PMID 3027100, PMID 3755721, PMID 3015943, PMID 11792863, PMID 11138012, PMID 16141072